Pathway: Toluene degradation - Rhodopseudomonas palustris TIE-1
KEGG pathway rpt00623
Organism: Rhodopseudomonas palustris TIE-1 (Prokaryotes > Bacteria > Alphaproteobacteria > Rhodopseudomonas)
Genes are placed on KEGG's reference pathway by orthology. The organism may not use every step.
Class: Metabolism > Xenobiotics biodegradation and metabolism

## Reactions
  2-Chloro-5-methylmaleylacetate => 5-Methylmaleylacetate. 2-Chloro-5-methylmaleylacetate + NADH + H+ <=> 5-Methylmaleylacetate + NAD+ + Hydrochloric acid (R09223, EC 1.3.1.32). Catalysed by maleylacetate reductase: Rpal_5309.
  5-Methylmaleylacetate => 2-Methyl-3-oxoadipate. 5-Methylmaleylacetate + NADH + H+ <=> 2-Methyl-3-oxoadipate + NAD+ (R09224, EC 1.3.1.32). Catalysed by maleylacetate reductase: Rpal_5309.

## Compounds on the reference map, across all species
Succinyl-CoA; 4-Hydroxybenzoate; Benzoate; 3,4-Dihydroxybenzoate; Benzaldehyde; Benzoyl-CoA; Benzyl alcohol; 3-Hydroxybenzoate; 4-Hydroxybenzaldehyde; Toluene; 3-Cresol; 4-Cresol; o-Cresol; 4-Sulfobenzoate; 2,3-Dihydroxytoluene; 3-Hydroxybenzaldehyde; 3-Hydroxybenzyl alcohol; 3-Methyl-cis,cis-hexadienedioate; 3-Methylmuconolactone; 4-Methylmuconolactone; Toluene-cis-dihydrodiol; Toluene-4-sulfonate; 4-Sulfobenzyl alcohol; 4-Sulfobenzaldehyde; 4-Methylcatechol; Benzylsuccinate; Benzylsuccinyl-CoA; E-Phenylitaconyl-CoA; (2S)-[(R)-Hydroxy(phenyl)methyl]succinyl-CoA; (S)-2-Benzoylsuccinyl-CoA; 2,4-Dimethylphenol; 2,4-Dichlorotoluene; 4,6-Dichloro-3-methyl-cis-1,2-dihydroxycyclohexa-3,5-diene; 4,6-Dichloro-3-methylcatechol; 3,5-Dichloro-2-methylmuconate; 2-Chloro-5-methyl-cis-dienelactone; 2-Chloro-5-methylmaleylacetate; 5-Methylmaleylacetate; 2-Methyl-3-oxoadipate; 3,5-Dichloro-2-methylmuconolactone; 3-Chloro-2-methyldienelactone; 3-Chloro-2-methylmaleylacetate; 4-Methyl-3-oxoadipate-enol-lactone; 4-Methyl-3-oxoadipate; 4-Hydroxy-3-methylbenzaldehyde; 4-Hydroxy-3-methylbenzoate; 4-Hydroxyisophthalate

## Related pathways
  Benzoate degradation
